Carbon fixation in photosynthetic organisms in Shewanella putrefaciens (strain 200)
Subsystem of Path2Models BMID000000142148, a genome-scale metabolic model of Shewanella putrefaciens (strain 200). It holds 20 reactions and 20 genes.
The model assigns no subsystems; reactions are grouped by the KEGG pathway of their KEGG reaction, so a group may be only a fragment of its pathway. Arrows are two-way because the pipeline did not curate directions.

1. D-fructose-1,6-bisphosphate D-glyceraldehyde-3-phosphate-lyase (glycerone-phosphate-forming), EC 4.1.2.13
   D-fructofuranose 1,6-bisphosphate(4-) <-> D-glyceraldehyde 3-phosphate + glycerone phosphate  (intracellular)
   Genes: Sput200_0871
   KEGG R01068, R01070

2. D-glyceraldehyde-3-phosphate:NAD+ oxidoreductase (phosphorylating), EC 1.2.1.12, 1.2.1.13, 1.2.1.59
   H(+) + NADH(2-) + 3-phosphonato-D-glyceroyl phosphate(4-) <-> D-glyceraldehyde 3-phosphate + NAD(+) + phosphate  (intracellular)
   Genes: Sput200_0869 or Sput200_1232 or Sput200_2100 or Sput200_2102
   KEGG R01061

3. D-glyceraldehyde-3-phosphate aldose-ketose-isomerase, EC 5.3.1.1
   glycerone phosphate <-> D-glyceraldehyde 3-phosphate  (intracellular)
   Genes: Sput200_2981
   KEGG R01015

4. Sedoheptulose-7-phosphate:D-glyceraldehyde-3-phosphate glycolaldehyde transferase, EC 2.2.1.1
   sedoheptulose 7-phosphate(2-) + D-glyceraldehyde 3-phosphate <-> D-xylulose 5-phosphate(2-) + D-ribose 5-phosphate  (intracellular)
   Genes: Sput200_0868
   KEGG R01641

5. D-ribose-5-phosphate aldose-ketose-isomerase, EC 5.3.1.20, 5.3.1.6
   D-ribulose 5-phosphate(2-) <-> D-ribose 5-phosphate  (intracellular)
   Genes: Sput200_3036
   KEGG R01056

6. D-Ribulose-5-phosphate 3-epimerase, EC 5.1.3.1
   D-xylulose 5-phosphate(2-) <-> D-ribulose 5-phosphate(2-)  (intracellular)
   Genes: Sput200_4012
   KEGG R01529

7. ATP:D-ribulose-5-phosphate 1-phosphotransferase, EC 2.7.1.19
   H(+) + D-ribulose 1,5-bisphosphate(4-) + ADP <-> D-ribulose 5-phosphate(2-) + ATP  (intracellular)
   Genes: Sput200_3234
   KEGG R01523

8. D-Fructose 6-phosphate:D-glyceraldehyde-3-phosphate glycolaldehyde transferase, EC 2.2.1.1
   D-xylulose 5-phosphate(2-) + D-erythrose 4-phosphate(2-) <-> D-glyceraldehyde 3-phosphate + beta-D-fructofuranose 6-phosphate(2-)  (intracellular)
   Genes: Sput200_0868
   KEGG R01067, R01830

9. D-glyceraldehyde-3-phosphate:NADP+ oxidoreductase (phosphorylating), EC 1.2.1.13, 1.2.1.59
   H(+) + 3-phosphonato-D-glyceroyl phosphate(4-) + NADPH <-> NADP(+) + D-glyceraldehyde 3-phosphate + phosphate  (intracellular)
   Genes: Sput200_0869 or Sput200_1232 or Sput200_2100 or Sput200_2102
   KEGG R01063

10. (S)-Malate:NADP+ oxidoreductase(oxaloacetate-decarboxylating), EC 1.1.1.38, 1.1.1.39, 1.1.1.40, 4.1.1.3
   CO(2) + pyruvate + NADPH <-> NADP(+) + (S)-malate  (intracellular)
   Genes: Sput200_0479
   KEGG R00216

11. (S)-malate:NAD+ oxidoreductase, EC 1.1.1.299, 1.1.1.37, 1.1.1.38
   H(+) + NADH(2-) + oxaloacetate <-> NAD(+) + (S)-malate  (intracellular)
   Genes: Sput200_3353
   KEGG R00342

12. (S)-malate:NAD+ oxidoreductase (decarboxylating), EC 1.1.1.38, 1.1.1.39, 1.1.1.40, 4.1.1.3
   NAD(+) + (S)-malate <-> NADH(2-) + CO(2) + pyruvate  (intracellular)
   Genes: Sput200_0775 or Sput200_0479
   KEGG R00214

13. ATP:oxaloacetate carboxy-lyase (transphosphorylating;phosphoenolpyruvate-forming), EC 4.1.1.49
   CO(2) + ADP + phosphoenolpyruvate <-> ATP + oxaloacetate  (intracellular)
   Genes: Sput200_0387 or Sput200_4030
   KEGG R00341

14. phosphate:oxaloacetate carboxy-lyase (adding phosphate;phosphoenolpyruvate-forming), EC 4.1.1.31
   H(+) + oxaloacetate + phosphate <-> CO(2) + H2O + phosphoenolpyruvate  (intracellular)
   Genes: Sput200_4030 or Sput200_0387
   KEGG R00345

15. (S)-malate:NADP+ oxidoreductase, EC 1.1.1.299, 1.1.1.82
   H(+) + oxaloacetate + NADPH <-> NADP(+) + (S)-malate  (intracellular)
   Genes: Sput200_3353
   KEGG R00343

16. L-Aspartate:2-oxoglutarate aminotransferase, EC 2.6.1.1
   oxaloacetate + L-glutamate <-> 2-oxoglutarate + L-aspartate(1-)  (intracellular)
   Genes: Sput200_2119
   KEGG R00355

17. L-Alanine:2-oxoglutarate aminotransferase, EC 2.6.1.2
   pyruvate + L-glutamate <-> 2-oxoglutarate + L-alanine zwitterion  (intracellular)
   Genes: Sput200_2119 or Sput200_1996 or Sput200_3623
   KEGG R00258

18. D-Fructose-1,6-bisphosphate 1-phosphohydrolase, EC 3.1.3.11
   H2O + D-fructofuranose 1,6-bisphosphate(4-) <-> beta-D-fructofuranose 6-phosphate(2-) + phosphate  (intracellular)
   Genes: Sput200_0608
   KEGG R00762, R04780

19. Sedoheptulose 1,7-bisphosphate D-glyceraldehyde-3-phosphate-lyase, EC 4.1.2.-, 4.1.2.13
   D-erythrose 4-phosphate(2-) + glycerone phosphate <-> sedoheptulose 1,7-bisphosphate(4-)  (intracellular)
   Genes: Sput200_0871
   KEGG R01829

20. ATP:3-phospho-D-glycerate 1-phosphotransferase, EC 2.7.2.3
   3-phosphonato-D-glyceroyl phosphate(4-) + ADP <-> 3-phospho-D-glycerate + ATP  (intracellular)
   Genes: Sput200_0870
   KEGG R01512

Genes: Sput200_0871, Sput200_0869, Sput200_1232, Sput200_2100, Sput200_2102, Sput200_2981, Sput200_0608, Sput200_0870, Sput200_0387, Sput200_4030, Sput200_3353, Sput200_0868, Sput200_3036, Sput200_4012, Sput200_2119, Sput200_1996, Sput200_3623, Sput200_0775, Sput200_0479, Sput200_3234